Folate Biosynthesis (SMP0426454)

Organism: Veillonella parvula DSM 2008
Category: Metabolite Pathway / Metabolic
Propagated by homology from SMP0000925

Summary
The biosynthesis of folic acid begins as a product of purine nucleotides de novo biosynthesis pathway. Purine nucleotides are involved in a reaction with water through a GTP cyclohydrolase 1 protein complex, resulting in a hydrogen ion, formic acid and 7,8-dihydroneopterin 3-triphosphate. The latter compound is dephosphorylated through a dihydroneopterin triphosphate pyrophosphohydrolase resulting in the release of a pyrophosphate, hydrogen ion and 7,8-dihydroneopterin 3-phosphate. The latter product reacts with water spontaneously resulting in the release of a phosphate and a 7,8 -dihydroneopterin. 7,8 -dihydroneopterin reacts with a dihydroneopterin aldolase, releasing a glycoaldehyde and 6-hydroxymethyl-7,9-dihydropterin. Continuing, 6-hydroxymethyl-7,9-dihydropterin is phosphorylated with a ATP-driven 6-hydroxymethyl-7,8-dihydropterin pyrophosphokinase resulting in a (2-amino-4-hydroxy-7,8-dihydropteridin-6-yl)methyl diphosphate. Chorismate is metabolized by reacting with L-glutamine through a 4-amino-4-deoxychorismate synthase resulting in L-glutamic acid and 4-amino-4-deoxychorismate. The latter product is then catalyzed via an aminodeoxychorismate lyase resulting in pyruvic acid, hydrogen ion and p-aminobenzoic acid. (2-amino-4-hydroxy-7,8-dihydropteridin-6-yl)methyl diphosphate and p-aminobenzoic acid react with the help of a dihydropteroate synthase resulting in pyrophosphate and 7,8-dihydropteroic acid. This compound then reacts with L-glutamic acid through an ATP driven bifunctional folylpolyglutamate synthease / dihydrofolate synthease resulting in a 7,8-dihydrofolate monoglutamate. 7,8-dihydrofolate monoglutamate is then reduced via a NADPH mediated dihydrofolate reductase resulting in a tetrahydrofate which will continue and become a metabolite of the folate pathway